# Cardiolipin Biosynthesis CL(10:0/18:1(11Z)/20:1(13Z)/24:0) (PW005740)

Organism: Saccharomyces cerevisiae S288C
Source: YMDB

## Reactions of these enzymes among the pathway's metabolites
1. PA(10:0/18:1(11Z)) + Hydrogen Ion + Cytidine triphosphate => Pyrophosphate + CDP-DG(10:0/18:1(11Z)); enzyme: Phosphatidate cytidylyltransferase (CDS1), Phosphatidate cytidylyltransferase, mitochondrial (TAM41)
2. CDP-DG(10:0/18:1(11Z)) + Glycerol 3-phosphate => PGP(16:0/16:0) + Hydrogen Ion + Cytidine monophosphate; enzyme: CDP-diacylglycerol--glycerol-3-phosphate 3-phosphatidyltransferase (PGS1)
3. PGP(16:0/16:0) + water => phosphate + PG(16:0/16:0); enzyme: Phosphatidylglycerophosphatase GEP4, mitochondrial (GEP4)
4. PG(16:0/16:0) + CDP-DG(20:1(13Z)/24:0) => Cytidine monophosphate + Hydrogen Ion + CL(10:0/18:1(11Z)/20:1(13Z)/24:0); enzyme: Cardiolipin synthase (CRD1)
5. CL(10:0/18:1(11Z)/20:1(13Z)/24:0) => 1-MLCL(0:0/16:0/16:0/16:0); enzyme: Cld1p (N1P9W4)
6. 2-MLCL(16:0/16:0/16:0/0:0) => CL(10:0/18:1(11Z)/20:1(13Z)/24:0); enzyme: Taz1p (N1NWI7)

## Proteins
Probable 1-acyl-sn-glycerol-3-phosphate acyltransferase (SLC1, YDL052C, P33333); Glycerol-3-phosphate O-acyltransferase 1 (GPT1, YBL011W, P32784); Glycerol-3-phosphate O-acyltransferase 2 (GPT2, YKR067W, P36148); Lysophospholipid acyltransferase (ALE1, YOR175C, Q08548); CDP-diacylglycerol--glycerol-3-phosphate 3-phosphatidyltransferase (PGS1, YCL004W, P25578); Phosphatidate cytidylyltransferase (CDS1, YBR029C, P38221); Cardiolipin synthase (CRD1, YDL142C, Q07560); Lipase 5 (TGL5, YOR081C, Q12043); Lipase 4 (TGL4, YKR089C, P36165); Phosphatidylglycerophosphatase GEP4, mitochondrial (GEP4, YHR100C, P38812); Taz1p (N1NWI7); Cld1p (N1P9W4); Mitochondrial distribution and morphology protein 35 (MDM35, YKL053C-A, O60200); Mitochondrial distribution and morphology protein 10 (MDM10, YAL010C, P18409); Maintenance of mitochondrial morphology protein 1 (MMM1, YLL006W, P41800); Mitochondrial distribution and morphology protein 34 (MDM34, YGL219C, P53083); Phosphatidate cytidylyltransferase, mitochondrial (TAM41, YGR046W, P53230); Protein UPS1, mitochondrial (UPS1, YLR193C, Q05776); Lysophosphatidic acid:oleoyl-CoA acyltransferase 1 (LOA1, YPR139C, Q06508); Mitochondrial distribution and morphology protein 12 (MDM12, YOL009C, Q92328)

## Metabolites
Coenzyme A; Glycerol 3-phosphate; Pyrophosphate; LPA(16:0/0:0); Cytidine triphosphate; Palmityl-CoA; Dihydroxyacetone phosphate; Cytidine monophosphate; NADPH; NADP; hexadec-2-enoyl-CoA; palmitoyl-CoA; hydron; water; phosphate; PA(16:0/16:1(9Z)); CL(10:0/18:1(11Z)/20:1(13Z)/24:0); 1-MLCL(0:0/16:0/16:0/16:0); 2-MLCL(16:0/16:0/16:0/0:0); CDP-DG(10:0/18:1(11Z)); CDP-DG(20:1(13Z)/24:0); PA(10:0/18:1(11Z)); PGP(16:0/16:0); PG(16:0/16:0); Glycerone phosphate